Glycerolipid metabolism - Wolbachia endosymbiont of Drosophila melanogaster
KEGG pathway wol00561
Organism: Wolbachia endosymbiont of Drosophila melanogaster (Prokaryotes > Bacteria > Alphaproteobacteria > Wolbachia)
Genes are placed on KEGG's reference pathway by orthology. The organism may not use every step.
Class: Metabolism > Lipid metabolism

Reactions:
* 1-Acyl-sn-glycerol 3-phosphate => Phosphatidate. Phosphatidate + CoA <=> 1-Acyl-sn-glycerol 3-phosphate + Acyl-CoA (R02241, EC 2.3.1.51). Catalysed by 1-acyl-sn-glycerol-3-phosphate acyltransferase: WD_1149.
* Acyl phosphate + sn-Glycerol 3-phosphate => 1-Acyl-sn-glycerol 3-phosphate. Acyl phosphate + sn-Glycerol 3-phosphate <=> 1-Acyl-sn-glycerol 3-phosphate + Orthophosphate (R12241, EC 2.3.1.275). Catalysed by acyl phosphate:glycerol-3-phosphate acyltransferase: WD_1045.
* 1,2-Diacyl-sn-glycerol => Phosphatidate. ATP + 1,2-Diacyl-sn-glycerol <=> ADP + Phosphatidate (R02240, EC 2.7.1.107). Catalysed by diacylglycerol kinase (ATP): dgkA (WD_1163).
* Acyl-[acyl-carrier protein] => Acyl phosphate. Acyl-[acyl-carrier protein] + Orthophosphate <=> Acyl phosphate + Acyl-carrier protein (R12240, EC 2.3.1.274). Catalysed by phosphate acyltransferase: plsX (WD_0986).

Compounds on the reference map, across all species:
UDP-glucose; Acyl-CoA; sn-Glycerol 3-phosphate; D-Glucose 1-phosphate; Glycerone phosphate; Glycerol; Fatty acid; Acyl-[acyl-carrier protein]; Glycerone; 3-Phospho-D-glycerate; D-Glycerate; Phosphatidate; Triacylglycerol; D-Glyceraldehyde; 2-Phospho-D-glycerate; 1,2-Diacyl-sn-glycerol; 1-Acyl-sn-glycerol 3-phosphate; 3-Hydroxypropanal; 1-Acylglycerol; Acyl phosphate; Propane-1,3-diol; 1,2-Diacyl-3-beta-D-galactosyl-sn-glycerol; 3-D-Glucosyl-1,2-diacylglycerol; 2-Acyl-3-O-(beta-D-galactosyl)-sn-glycerol; 1,2-Diacyl-3-[3-(alpha-D-N-acetylneuraminyl)-beta-D-galactosyl]-sn-glycerol; 3-beta-D-Galactosyl-sn-glycerol; Digalactosyl-diacylglycerol; Acyl1-monogalactosyl-diacylglycerol; Diglucosyldiacylglycerol; Glycerophosphoglycoglycerolipid; Lipoteichoic acid; 1,2-Diacyl-3-alpha-D-glucosyl-sn-glycerol; alpha-Kojibiosyldiacylglycerol; UDP-6-sulfoquinovose; Sulfoquinovosyldiacylglycerol; Glycerophosphoglycoglycerolipid; Lipoteichoic acid; 1,2-Diacyl-3-O-[beta-D-galactosyl-(1->6)-beta-D-galactosyl]-sn-glycerol

Related pathways:
* Glycolysis / Gluconeogenesis; Glycerophospholipid metabolism
